Tryptophan metabolism in an organism or community that the file does not name
Subsystem of scfa_id (SysBioChalmers/nomenclature-toolbox), a genome-scale metabolic model of an organism or community that the file does not name. It holds 7 reactions and 1 gene.
The model file names no subsystems; reactions are grouped by the subsystem or pathway that their identifiers have in BiGG, VMH, KEGG or MetaCyc, so a group may be only a fragment of its pathway.

1. Indole-3-acetamide amidohydrolase (rxn02222_c0), EC 3.5.1.4
   H2O + Indole-3-acetamide -> NH3 + Indoleacetate  (cytosol)
   Genes: kb|g.84.peg.486

2. L-tryptophan:oxygen 2,3-oxidoreductase (decyclizing) (rxn00478_c0), EC 1.13.11.11, 1.13.11.52
   L-Tryptophan + O2 -> N-Formylkynurenine  (cytosol)
   Genes: unknown gene

3. N-Formyl-L-kynurenine amidohydrolase (rxn01437_c0), EC 3.5.1.9
   H2O + N-Formylkynurenine -> H+ + Formate + L-Kynurenine  (cytosol)
   Genes: unknown gene

4. L-Kynurenine,NADPH:oxygen oxidoreductase (3-hydroxylating) (rxn01438_c0), EC 1.14.13.9
   H+ + NADPH + O2 + L-Kynurenine -> H2O + NADP + 3-Hydroxy-L-kynurenine  (cytosol)
   Genes: unknown gene

5. 3-Hydroxy-L-kynurenine hydrolase (rxn01930_c0), EC 3.7.1.3
   H2O + 3-Hydroxy-L-kynurenine -> H+ + L-Alanine + 3-Hydroxyanthranilate  (cytosol)
   Genes: unknown gene

6. 3-Hydroxyanthranilate:oxygen 3,4-oxidoreductase (decyclizing) (rxn01927_c0), EC 1.13.11.6
   O2 + 3-Hydroxyanthranilate -> H+ + 2-Amino-3-carboxymuconate semialdehyde  (cytosol)
   Genes: unknown gene

7. rxn02989 (rxn02989_c0)
   2-Amino-3-carboxymuconate semialdehyde -> H2O + Quinolinate  (cytosol)
   Genes: unknown gene